378_genome (pavan-kumar-s/community_modelling): salidroside biosynthesis
Organism: an organism or community that the file does not name
18 reactions and 2 genes.

1. Tryptamine:oxygen oxidoreductase(deaminating)(flavin-containing) (rxn01564_c0), EC 1.4.3.4, 1.4.3.9
   H2O + O2 + Tryptamine -> H2O2 + NH3 + Indoleacetaldehyde  (cytosol)
   Genes: NODE_3_172635_171583 or NODE_4_163817_164890

2. Tyramine:oxygen oxidoreductase(deaminating)(flavin-containing) (rxn01715_c0), EC 1.4.3.4, 1.4.3.9
   H2O + O2 + Tyramine -> H2O2 + NH3 + 4-Hydroxyphenylacetaldehyde  (cytosol)
   Genes: NODE_3_172635_171583 or NODE_4_163817_164890

3. Aminoacetone:oxygen oxidoreductase(deaminating)(flavin-containing) (rxn01833_c0), EC 1.4.3.4, 1.4.3.9
   H2O + O2 + Aminoacetone -> H2O2 + NH3 + 2-Oxopropanal  (cytosol)
   Genes: NODE_3_172635_171583 or NODE_4_163817_164890

4. 4-[(1R)-2-Amino-1-hydroxyethyl]-1,2-benzenediol:oxygen oxidoreductase(deaminating)(flavin-containing) (rxn01836_c0), EC 1.4.3.4, 1.4.3.9
   H2O + O2 + Arterenol -> H2O2 + NH3 + 3,4-Dihydroxymandelaldehyde  (cytosol)
   Genes: NODE_3_172635_171583 or NODE_4_163817_164890

5. Phenethylamine:oxygen oxidoreductase (deaminating) (rxn01903_c0), EC 1.4.3.4, 1.4.3.9
   H2O + O2 + Phenethylamine -> H2O2 + NH3 + alpha-Tolualdehyde  (cytosol)
   Genes: NODE_3_172635_171583 or NODE_4_163817_164890

6. 5-Hydroxytryptamine:oxygen oxidoreductase(deaminating)(flavin-containing) (rxn02081_c0), EC 1.4.3.4, 1.4.3.9
   H2O + O2 + Serotonin -> H2O2 + NH3 + 5-Hydroxyindoleacetaldehyde  (cytosol)
   Genes: NODE_3_172635_171583 or NODE_4_163817_164890

7. 4-[(1R)-1-Hydroxy-2-(methylamino)ethyl]-1,2-benzenediol:oxygen oxidoreductase(deaminating)(flavin-containing) (rxn02087_c0), EC 1.4.3.4, 1.4.3.9
   H2O + O2 + L-Adrenaline -> H2O2 + 3,4-Dihydroxymandelaldehyde + Methanamine  (cytosol)
   Genes: NODE_3_172635_171583 or NODE_4_163817_164890

8. N-Acetylputrescine:oxygen oxidoreductase(deaminating)(flavin-containing) (rxn02826_c0), EC 1.4.3.4, 1.4.3.9
   H2O + O2 + N-Acetylputrescine -> H2O2 + NH3 + N4-Acetylaminobutanal  (cytosol)
   Genes: NODE_3_172635_171583 or NODE_4_163817_164890

9. 4-(2-Aminoethyl)-1,2-benzenediol:oxygen oxidoreductase(deaminating)(flavin-containing) (rxn02993_c0), EC 1.4.3.4, 1.4.3.9
   H2O + O2 + Dopamine -> H2O2 + NH3 + Protocatechuatealdehyde  (cytosol)
   Genes: NODE_3_172635_171583 or NODE_4_163817_164890

10. N-Methylhistamine:oxygen oxidoreductase (deaminating) (copper-containing) (rxn03195_c0), EC 1.4.3.4, 1.4.3.9
   H2O + O2 + 3-Methylhistamine -> H2O2 + NH3 + Methylimidazoleacetaldehyde  (cytosol)
   Genes: NODE_3_172635_171583 or NODE_4_163817_164890

11. 3-Methoxytyramine:oxygen oxidoreductase (deaminating) (copper-containing) (rxn03342_c0), EC 1.4.3.4, 1.4.3.9
   H2O + O2 + 3-Methoxytyramine -> H2O2 + NH3 + 3-Methoxy-4-hydroxyphenylacetaldehyde  (cytosol)
   Genes: NODE_3_172635_171583 or NODE_4_163817_164890

12. L-Normetanephrine:oxygen oxidoreductase (deaminating) (copper-containing) (rxn03345_c0), EC 1.4.3.4, 1.4.3.9
   H2O + O2 + L-Normetanephrine -> H2O2 + NH3 + 3-Methoxy-4-hydroxyphenylglycolaldehyde  (cytosol)
   Genes: NODE_3_172635_171583 or NODE_4_163817_164890

13. L-Metanephrine:oxygen oxidoreductase (deaminating) (flavin-containing) (rxn03346_c0), EC 1.4.3.4, 1.4.3.9
   H2O + O2 + L-Metanephrine -> H2O2 + Methanamine + 3-Methoxy-4-hydroxyphenylglycolaldehyde  (cytosol)
   Genes: NODE_3_172635_171583 or NODE_4_163817_164890

14. 3-Hydroxykynurenamine:oxygen oxidoreductase(deaminating)(flavin-containing) (rxn03358_c0), EC 1.4.3.4, 1.4.3.9
   O2 + 3-Hydroxykynurenamine -> H2O2 + NH3 + Quinoline-4,8-diol  (cytosol)
   Genes: NODE_3_172635_171583 or NODE_4_163817_164890

15. 5-Hydroxykynurenamine:oxygen oxidoreductase(deaminating)(flavin-containing) (rxn03359_c0), EC 1.4.3.4, 1.4.3.9
   O2 + 5-Hydroxykynurenamine -> H2O2 + NH3 + Quinoline-4,6-diol  (cytosol)
   Genes: NODE_3_172635_171583 or NODE_4_163817_164890

16. didemethylcitalopram:oxygen oxidoreductase(deaminating)(flavin-containing) (rxn11875_c0), EC 1.4.3.4, 1.4.3.9
   H2O + O2 + Didemethylcitalopram -> H2O2 + NH3 + Citalopram aldehyde  (cytosol)
   Genes: NODE_3_172635_171583 or NODE_4_163817_164890

17. Citalopram:oxygen oxidoreductase(deaminating)(flavin-containing) (rxn12038_c0), EC 1.4.3.4, 1.4.3.9
   H2O + O2 + Citalopram -> H2O2 + Citalopram aldehyde + (CH3)2NH  (cytosol)
   Genes: NODE_3_172635_171583 or NODE_4_163817_164890

18. Demethylcitalopram:oxygen oxidoreductase(deaminating)(flavin-containing) (rxn12039_c0), EC 1.4.3.4, 1.4.3.9
   H2O + O2 + Demethylcitalopram -> H2O2 + Methanamine + Citalopram aldehyde  (cytosol)
   Genes: NODE_3_172635_171583 or NODE_4_163817_164890

Genes: NODE_3_172635_171583, NODE_4_163817_164890